Histidine metabolism in an organism or community that the file does not name
Subsystem of P1_B11 (Mvgnu/glyclact), a genome-scale metabolic model of an organism or community that the file does not name. It holds 9 reactions and 10 genes.
The model file names no subsystems; reactions are grouped by the subsystem or pathway that their identifiers have in BiGG, VMH, KEGG or MetaCyc, so a group may be only a fragment of its pathway.

1. Histidinol-phosphate transaminase, EC 2.6.1.9
   L-Glutamate + 3-(Imidazol-4-yl)-2-oxopropyl phosphate -> 2-Oxoglutarate + L-Histidinol phosphate  (cytosol)

2. Histidinol-phosphatase, EC 3.1.3.15
   H2O + L-Histidinol phosphate -> L-Histidinol + Phosphate  (cytosol)
   Genes: MHIAMECG_00520

3. Histidinol dehydrogenase, EC 1.1.1.23
   H2O + L-Histidinol + 2 NAD+ -> 3 H+ + L-Histidine + 2 NADH  (cytosol)
   Genes: MHIAMECG_00844

4. Histidase r, EC 4.3.1.3
   L-Histidine -> Ammonium + Urocanate  (cytosol)
   Genes: MHIAMECG_01851

5. Urocanase, EC 4.2.1.49
   H2O + Urocanate -> 4-Imidazolone-5-propanoate  (cytosol)
   Genes: MHIAMECG_01852

6. 1-(5-phosphoribosyl)-5-[(5-phosphoribosylamino)methylideneamino)imidazole-4-carboxamide isomerase, EC 5.3.1.16
   1-(5-Phosphoribosyl)-5-[(5-phosphoribosylamino)methylideneamino]imidazole-4-carboxamide <-> 5-[(5-phospho-1-deoxyribulos-1-ylamino)methylideneamino]-1-(5-phosphoribosyl)imidazole-4-carboxamide  (cytosol)
   Genes: MHIAMECG_00847

7. Phosphoribosylpyrophosphate synthetase, EC 2.7.6.1
   ATP + Alpha-D-Ribose 5-phosphate <-> AMP + H+ + 5-Phospho-alpha-D-ribose 1-diphosphate  (cytosol)
   Genes: MHIAMECG_03549 or MHIAMECG_04089

8. ATP phosphoribosyltransferase, EC 2.4.2.17
   ATP + 5-Phospho-alpha-D-ribose 1-diphosphate -> Diphosphate + 1-(5-Phosphoribosyl)-ATP  (cytosol)
   Genes: MHIAMECG_00843

9. Phosphoribosyl-ATP pyrophosphatase, EC 3.6.1.31
   H2O + 1-(5-Phosphoribosyl)-ATP -> H+ + Diphosphate + 1-(5-Phosphoribosyl)-AMP  (cytosol)
   Genes: MHIAMECG_00849 or MHIAMECG_04082